# Degradation of flavonoids - Pseudomonas sp. HS6
KEGG pathway pshs00946
Organism: Pseudomonas sp. HS6 (Prokaryotes > Bacteria > other Gammaproteobacteria > Pseudomonas)
The steps and any description are KEGG's general ones. This genome's genes are matched to them by orthology.
Class: Metabolism > Biosynthesis of other secondary metabolites

Reactions
  Daidzin => Daidzein. Daidzin + H2O <=> Daidzein + beta-D-Glucose (R13051, EC 3.2.1.21). Catalysed by beta-glucosidase: bglX (JJN09_00825).
  Genistin => Genistein. Genistin + H2O <=> Genistein + beta-D-Glucose (R13052, EC 3.2.1.21). Catalysed by beta-glucosidase: bglX.
  Isoquercitrin => Quercetin. Isoquercitrin + H2O <=> Quercetin + beta-D-Glucose (R13065, EC 3.2.1.21). Catalysed by beta-glucosidase: bglX.
  Naringenin 7-O-beta-D-glucoside => Naringenin. Naringenin 7-O-beta-D-glucoside + H2O <=> Naringenin + beta-D-Glucose (R13081, EC 3.2.1.21). Catalysed by beta-glucosidase: bglX.
